Arginine and proline metabolism in Enterococcus faecium 9931110 4
Subsystem of AGORA2 Enterococcus faecium 9931110 4, a genome-scale metabolic model of Enterococcus faecium 9931110 4, version 2.01. It holds 11 reactions and 11 genes.

reaction | equation | compartment | EC | gene rule | PMID
5DOAN: 5-deoxyadenosine nuclosidase | 5-Deoxyadenosine + H2O -> 5-deoxyribose + Adenine | cytosol | - | - | -
ARGDA: Arginine deiminase | L-arginine + H2O -> L-citrulline + Ammonium | cytosol | 3.5.3.6 | SI1_RS08215 | -
CBMKr: Carbamate kinase | ATP + CO2 + Ammonium <-> ADP + Carbamoyl phosphate + 2 H+ | cytosol | 2.7.2.2 | SI1_RS08225 | -
EHGLAT: L-Erythro-4-Hydroxyglutamate:2-Oxoglutarate Aminotransferase | 2-Oxoglutarate + erythro-4-hydroxy-L-glutamate(1-) -> 4-hydroxy-2-oxoglutarate(2-) + L-glutamate | cytosol | 2.6.1.1 | SI1_RS06690 or SI1_RS05785 or SI1_RS07405 | -
GLU5K: glutamate 5-kinase | ATP + L-glutamate -> ADP + L-Glutamate 5-phosphate | cytosol | 2.7.2.11 | 1157441.3.1791.peg | -
G5SDr: Glutamate-5-semialdehyde dehydrogenase, reversible | L-Glutamate 5-phosphate + H+ + NADPH <-> L-Glutamate 5-semialdehyde + NADP+ + phosphate | cytosol | 1.2.1.41 | 1157441.3.1790.peg | -
ORNTAC: ornithine transacetylase | N(2)-acetyl-L-ornithine + L-glutamate <-> N-acetyl-L-glutamate(2-) + Ornithine | cytosol | 2.3.1.35 | 1157441.3.742_17.peg | -
ORNCD: ornithine cyclodeaminase | Ornithine -> Ammonium + L-proline | cytosol | 4.3.1.12 | 1157441.3.724.peg | -
P5CRyr: L-ProlineNADP+ 5-oxidoreductase | NADP+ + L-proline <-> 1-Pyrroline-5-carboxylate + 2 H+ + NADPH | cytosol | 1.5.1.2 | SI1_RS11930 | -
PRO1x: L-ProlineNAD+ 5-Oxidoreductase | NAD+ + L-proline -> 1-Pyrroline-5-carboxylate + 2 H+ + NADH | cytosol | 1.5.1.2, 1.5.99.8 | SI1_RS11930 | -
MTAN: methylthioadenosine nucleosidase | 5-Methylthioadenosine + H2O -> 5-Methylthio-D-ribose + Adenine | cytosol | 3.2.2.16 | SI1_RS05725 and SI1_RS05725 | -